# Cardiolipin Biosynthesis CL(i-14:0/i-15:0/i-16:0/a-13:0)[rac] (SMP0435193, PW450318)

Organism: Homo sapiens
Category: Metabolite Pathway / Metabolic

## Summary
Cardiolipin (CL) is an important component of the inner mitochondrial membrane where it constitutes about 20% of the total lipid composition. It is essential for the optimal function of numerous enzymes that are involved in mitochondrial energy metabolism (Wikipedia). Cardiolipin biosynthesis occurs mainly in the mitochondria, but there also exists an alternative synthesis route for CDP-diacylglycerol that takes place in the endoplasmic reticulum. This second route may supplement this pathway. All membrane-localized enzymes are coloured dark green in the image. First, dihydroxyacetone phosphate (or glycerone phosphate) from glycolysis is used by the cytosolic enzyme glycerol-3-phosphate dehydrogenase [NAD(+)] to synthesize sn-glycerol 3-phosphate. Second, the mitochondrial outer membrane enzyme glycerol-3-phosphate acyltransferase esterifies an acyl-group to the sn-1 position of sn-glycerol 3-phosphate to form 1-acyl-sn-glycerol 3-phosphate (lysophosphatidic acid or LPA). Third, the enzyme 1-acyl-sn-glycerol-3-phosphate acyltransferase converts LPA into phosphatidic acid (PA or 1,2-diacyl-sn-glycerol 3-phosphate) by esterifying an acyl-group to the sn-2 position of the glycerol backbone. PA is then transferred to the inner mitochondrial membrane to continue cardiolipin synthesis. Fourth, magnesium-dependent phosphatidate cytidylyltransferase catalyzes the conversion of PA into CDP-diacylglycerol. Fifth, CDP-diacylglycerol--glycerol-3-phosphate 3-phosphatidyltransferase synthesizes phosphatidylglycerophosphate (PGP). Sixth, phosphatidylglycerophosphatase and protein-tyrosine phosphatase dephosphorylates PGP to form phosphatidylglycerol (PG). Last, cardiolipin synthase catalyzes the synthesis of cardiolipin by transferring a phosphatidyl group from a second CDP-diacylglycerol to PG. It requires a divalent metal cation cofactor.

## Reactions among these elements
1. Dihydroxyacetone phosphate + NADH => Glycerol 3-phosphate + NAD; catalysed by Glycerol-3-phosphate dehydrogenase [NAD(+)], cytoplasmic (GPD1)
2. Isotetradecanoyl-CoA + Glycerol 3-phosphate => Coenzyme A + LysoPA(i-14:0/0:0); catalysed by Glycerol-3-phosphate acyltransferase (GPAM)
3. LysoPA(i-14:0/0:0) + Isopentadecanoyl-CoA => PA(i-14:0/i-15:0) + Coenzyme A; catalysed by 1-Acyl-sn-glycerol-3-phosphate acyltransferase epsilon (AGPAT5)
4. Cytidine triphosphate + PA(i-14:0/i-15:0) => Pyrophosphate + CDP-DG(i-14:0/i-15:0); catalysed by Phosphatidate cytidylyltransferase 2 (CDS2)
5. CDP-DG(i-14:0/i-15:0) + Glycerol 3-phosphate => PGP(i-14:0/i-15:0) + Cytidine monophosphate; catalysed by CDP-diacylglycerol--glycerol-3-phosphate 3-phosphatidyltransferase, mitochondrial (PGS1)

## Proteins
Glycerol-3-phosphate dehydrogenase [NAD(+)], cytoplasmic (GPD1, P21695); 1-Acyl-sn-glycerol-3-phosphate acyltransferase epsilon (AGPAT5, Q9NUQ2); Phosphatidate cytidylyltransferase 2 (CDS2, O95674); CDP-diacylglycerol--glycerol-3-phosphate 3-phosphatidyltransferase, mitochondrial (PGS1, Q32NB8); Phosphatidylglycerophosphatase and protein-tyrosine phosphatase 1 (PTPMT1, Q8WUK0); Cardiolipin synthase (CRLS1, Q9UJA2); Glycerol-3-phosphate acyltransferase

## Genes in the diagram
GPAM

## Metabolites
CDP-DG(i-14:0/i-15:0); CDP-DG(i-16:0/a-13:0); Coenzyme A; Cytidine monophosphate; Cytidine triphosphate; Dihydroxyacetone phosphate; Glycerol 3-phosphate; Hydrogen Ion; Isopentadecanoyl-CoA; Isotetradecanoyl-CoA; LysoPA(i-14:0/0:0); NAD; NADH; PA(i-14:0/i-15:0); PG(16:0/16:0); PGP(i-14:0/i-15:0); Phosphate; Pyrophosphate; Water

## References
PMID 16678169, PMID 18238778, PMID 16460752, PMID 24549054, PMID 7772607, PMID 14702039, PMID 17974005